One subsystem of S1SBMLmodel (MolecularBioinformatics/NAD-GSMM), a genome-scale metabolic model of Homo sapiens: 8 reactions and 6 genes.

1. TRPO2 L-Tryptophan + Oxygen --> L-Formylkynurenine, EC 1.13.11.11, 1.13.11.52
   Oxygen + L-Tryptophan => L-Formylkynurenine  (unknownCompartment1)
   Genes: TDO2 or IDO1

2. FKYNH L-Formylkynurenine + H2O --> Formate + L-Kynurenine, EC 3.5.1.9
   H2O + L-Formylkynurenine => Formate + H + L-Kynurenine  (unknownCompartment1)
   Genes: AFMID

3. KYN3OX L-Kynurenine + Oxygen + NADPH + H+ --> 3-Hydroxy-L-kynurenine + NADP+ + H2O, EC 1.14.13.9
   H + L-Kynurenine + NADPH + Oxygen => H2O + 3-Hydroxy-L-kynurenine + NADP  (unknownCompartment1)
   Genes: KMO

4. HKYNH 3-Hydroxy-L-kynurenine + H2O --> 3-Hydroxyanthranilate + L-Alanine, EC 3.7.1.3
   H2O + 3-Hydroxy-L-kynurenine <=> 3-Hydroxyanthranilate + L-Alanine  (unknownCompartment1)
   Genes: KYNU

5. PCLAD 2-Amino-3-carboxymuconate semialdehyde --> 2-Aminomuconate semialdehyde + CO2, EC 4.1.1.45
   2-Amino-3-carboxymuconate semialdehyde + H => 2-Aminomuconate semialdehyde + CO2  (unknownCompartment1)
   Genes: ACMSD

6. r0645 2-Aminomuconate semialdehyde + NAD+ + H2O --> 2-Aminomuconate + H+ + NADH, EC 1.2.1.32
   2-Aminomuconate semialdehyde + H2O + NAD => 2-Aminomuconate + 2 H + NADH  (unknownCompartment1)
   Genes: unknown gene

7. AMCOXO 2-Aminomuconate + NADPH + H+ + H2O --> 2-Oxoadipate + Ammonia + NADP+, EC 1.5.1.-
   2-Aminomuconate + H + H2O + NADPH => 2-Oxoadipate + NADP + Ammonia  (unknownCompartment1)
   Genes: unknown gene

8. AMCOXO2 MitoCore 2-Aminomuconate + NADH + H+ + H2O --> 2-Oxoadipate + NH3 + NAD+, EC 1.5.1.-
   2-Aminomuconate + H + H2O + NADH => 2-Oxoadipate + NAD + Ammonia  (unknownCompartment1)
   Genes: unknown gene

Genes: TDO2, IDO1, AFMID, KMO, KYNU, ACMSD

Subsystem: Tryptophan Metabolism